GCF_916862475 (apachecolab/GEM-Generation-Pipeline): Cofactor and Prosthetic Group Biosynthesis
Organism: an organism or community that the file does not name
106 reactions and 110 genes.
The model file names no subsystems; reactions are grouped by the subsystem or pathway that their identifiers have in BiGG, VMH, KEGG or MetaCyc, so a group may be only a fragment of its pathway.

1. 4-amino-4-deoxychorismate synthase, EC 2.6.1.85
   Chorismate + L-Glutamine -> 4-amino-4-deoxychorismate + L-Glutamate  (cytosol)
   Genes: WP_056865277.1 or WP_228942641.1 or (WP_056865277.1 and WP_228942641.1)

2. 4-aminobenzoate synthase, EC 4.1.3.38
   4-amino-4-deoxychorismate -> 4-Aminobenzoate + H+ + Pyruvate  (cytosol)
   Genes: WP_193662609.1 or WP_228942641.1 or WP_228943231.1

3. Dihydropteroate synthase, EC 2.5.1.15
   4-Aminobenzoate + 6-hydroxymethyl-dihydropterin pyrophosphate -> Dihydropteroate + Diphosphate  (cytosol)
   Genes: WP_193662121.1 or WP_228942672.1

4. Dihydrofolate synthase, EC 6.3.2.12, 6.3.2.17
   ATP + Dihydropteroate + L-Glutamate -> ADP + 7,8-Dihydrofolate + H+ + Phosphate  (cytosol)
   Genes: WP_056863748.1

5. Dihydrofolate reductase, EC 1.5.1.3
   7,8-Dihydrofolate + H+ + Nicotinamide adenine dinucleotide phosphate - reduced <-> Nicotinamide adenine dinucleotide phosphate + 5,6,7,8-Tetrahydrofolate  (cytosol)
   Genes: WP_228942029.1

6. 1-deoxy-D-xylulose 5-phosphate synthase, EC 2.2.1.7
   Glyceraldehyde 3-phosphate + H+ + Pyruvate -> CO2 + 1-deoxy-D-xylulose 5-phosphate  (cytosol)
   Genes: WP_228942100.1

7. 1-deoxy-D-xylulose reductoisomerase, EC 1.1.1.267
   1-deoxy-D-xylulose 5-phosphate + H+ + Nicotinamide adenine dinucleotide phosphate - reduced -> 2-C-methyl-D-erythritol 4-phosphate + Nicotinamide adenine dinucleotide phosphate  (cytosol)
   Genes: WP_228941788.1

8. 2-C-methyl-D-erythritol 4-phosphate cytidylyltransferase, EC 2.7.7.60
   2-C-methyl-D-erythritol 4-phosphate + CTP + H+ -> 4-(cytidine 5'-diphospho)-2-C-methyl-D-erythritol + Diphosphate  (cytosol)
   Genes: WP_228942833.1

9. 4-(cytidine 5'-diphospho)-2-C-methyl-D-erythritol kinase, EC 2.7.1.148
   4-(cytidine 5'-diphospho)-2-C-methyl-D-erythritol + ATP -> 2-phospho-4-(cytidine 5'-diphospho)-2-C-methyl-D-erythritol + ADP + H+  (cytosol)
   Genes: WP_056904896.1

10. 2-C-methyl-D-erythritol 2,4-cyclodiphosphate synthase, EC 4.6.1.12
   2-phospho-4-(cytidine 5'-diphospho)-2-C-methyl-D-erythritol -> 2-C-methyl-D-erythritol 2,4-cyclodiphosphate + CMP  (cytosol)
   Genes: WP_228942854.1

11. Thiazole phosphate synthesis
   ATP + L-Cysteine + 1-deoxy-D-xylulose 5-phosphate + L-Tyrosine -> 4-Hydroxy-benzyl alcohol + 4-Methyl-5-(2-phosphoethyl)-thiazole + L-Alanine + AMP + CO2 + H2O + H+ + Diphosphate  (cytosol)
   Genes: WP_056863687.1 or WP_228941353.1

12. Thiamine-phosphate diphosphorylase, EC 2.5.1.3
   2-Methyl-4-amino-5-hydroxymethylpyrimidine diphosphate + 4-Methyl-5-(2-phosphoethyl)-thiazole + H+ -> Diphosphate + Thiamin monophosphate  (cytosol)
   Genes: WP_228942570.1

13. Thiamine-phosphate kinase, EC 2.7.4.16
   ATP + Thiamin monophosphate -> ADP + Thiamine diphosphate  (cytosol)
   Genes: WP_056904620.1 or WP_228941382.1

14. Alanine transaminase
   L-Alanine + Pyridoxal 5'-phosphate -> Pyridoxamine 5'-phosphate + Pyruvate  (cytosol)
   Genes: WP_228942059.1

15. Pyridoxamine 5'-phosphate oxidase, EC 1.4.3.5
   H2O + O2 + Pyridoxamine 5'-phosphate -> Hydrogen peroxide + Ammonium + Pyridoxal 5'-phosphate  (cytosol)
   Genes: WP_056863465.1 or WP_193663781.1 or WP_228942323.1

16. D-alanine transaminase
   D-Alanine + Pyridoxal 5'-phosphate -> Pyridoxamine 5'-phosphate + Pyruvate  (cytosol)
   Genes: WP_228942059.1

17. Pyridoxal 5-phosphate phosphatase, EC 3.1.3.74
   H2O + Pyridoxal 5'-phosphate -> Phosphate + Pyridoxal  (cytosol)
   Genes: WP_056865191.1 or WP_056865892.1

18. Pyridoxal kinase, EC 2.7.1.35
   ATP + Pyridoxal -> ADP + H+ + Pyridoxal 5'-phosphate  (cytosol)
   Genes: WP_228942844.1

19. Pyridoxal 5-phosphate synthase, EC 4.3.3.6
   Glyceraldehyde 3-phosphate + L-Glutamine + D-Ribulose 5-phosphate <-> L-Glutamate + 3 H2O + H+ + Phosphate + Pyridoxal 5'-phosphate  (cytosol)
   Genes: WP_056862745.1 and WP_228942076.1

20. Gamma-glutamylcysteine synthetase, EC 6.3.2.2
   ATP + L-Cysteine + L-Glutamate -> ADP + Gamma-L-Glutamyl-L-cysteine + H+ + Phosphate  (cytosol)
   Genes: WP_056904478.1

21. Glutathione synthetase, EC 6.3.2.3
   ATP + Gamma-L-Glutamyl-L-cysteine + Glycine -> ADP + Reduced glutathione + H+ + Phosphate  (cytosol)

22. Glutathione oxidoreductase, EC 1.8.1.7
   Oxidized glutathione + H+ + Nicotinamide adenine dinucleotide phosphate - reduced <-> 2 Reduced glutathione + Nicotinamide adenine dinucleotide phosphate  (cytosol)
   Genes: WP_228942489.1

23. Glutamyl-tRNA synthetase, EC 6.1.1.17, 6.1.1.24
   ATP + L-Glutamate + TRNA (Glu) -> AMP + L-Glutamyl-tRNA(Glu) + Diphosphate  (cytosol)
   Genes: WP_228943210.1

24. Glutamyl-tRNA reductase, EC 1.2.1.70
   L-Glutamyl-tRNA(Glu) + H+ + Nicotinamide adenine dinucleotide phosphate - reduced -> L-Glutamate 1-semialdehyde + Nicotinamide adenine dinucleotide phosphate + TRNA (Glu)  (cytosol)
   Genes: WP_056864850.1

25. Glutamate-1-semialdehyde aminotransferase, EC 5.4.3.8
   L-Glutamate 1-semialdehyde <-> 5-Amino-4-oxopentanoate  (cytosol)
   Genes: WP_228942713.1

26. Porphobilinogen synthase, EC 4.2.1.24
   2 5-Amino-4-oxopentanoate -> 2 H2O + H+ + Porphobilinogen  (cytosol)
   Genes: WP_056865236.1

27. Hydroxymethylbilane synthase, EC 2.5.1.61, 4.3.1.8
   H2O + 4 Porphobilinogen -> Hydroxymethylbilane + 4 Ammonium  (cytosol)
   Genes: WP_228942711.1

28. Uroporphyrinogen-III synthase, EC 4.2.1.75
   Hydroxymethylbilane -> H2O + Uroporphyrinogen III  (cytosol)
   Genes: WP_228942726.1 or WP_228942939.1

29. Uroporphyrinogen methyltransferase, EC 2.1.1.107
   2 S-Adenosyl-L-methionine + Uroporphyrinogen III -> 2 S-Adenosyl-L-homocysteine + Dihydrosirohydrochlorin + H+  (cytosol)
   Genes: WP_228941499.1 or WP_228942939.1

30. Sirohydrochlorin dehydrogenase (NAD), EC 1.3.1.76
   Dihydrosirohydrochlorin + Nicotinamide adenine dinucleotide -> H+ + Nicotinamide adenine dinucleotide - reduced + Sirohydrochlorin  (cytosol)
   Genes: WP_228941499.1

31. Sirohydrochlorin ferrochelatase, EC 4.99.1.4
   Fe2+ + Sirohydrochlorin -> 3 H+ + Siroheme  (cytosol)
   Genes: WP_056862724.1 or WP_228941499.1

32. Uroporphyrinogen decarboxylase (uroporphyrinogen III), EC 4.1.1.37
   4 H+ + Uroporphyrinogen III -> 4 CO2 + Coproporphyrinogen III  (cytosol)
   Genes: WP_228942957.1

33. Coproporphyrinogen oxidase (O2 required), EC 1.3.3.3
   Coproporphyrinogen III + 2 H+ + O2 -> 2 CO2 + 2 H2O + Protoporphyrinogen IX  (cytosol)
   Genes: WP_056864199.1

34. Protoporphyrinogen oxidase (aerobic), EC 1.3.3.4
   1.5 O2 + Protoporphyrinogen IX -> 3 H2O + Protoporphyrin  (cytosol)
   Genes: WP_228942909.1 or WP_228942963.1

35. Ferrochelatase, EC 4.99.1.1
   Fe2+ + Protoporphyrin -> 2 H+ + Protoheme  (cytosol)
   Genes: WP_228942371.1

36. Heme O synthase, EC 2.5.1.-
   Farnesyl diphosphate + H2O + Protoheme -> Heme O C49H56FeN4O5 + Diphosphate  (cytosol)
   Genes: WP_228943292.1

37. FCLT2
   Iron(II) mycobactin T + Protoporphyrin -> 2 H+ + Mycobactin T + Protoheme  (cytosol)
   Genes: WP_228942371.1

38. Oxygen Independent coproporphyrinogen-III oxidase, EC 1.3.98.3, 1.3.99.22
   2 S-Adenosyl-L-methionine + Coproporphyrinogen III -> 2 CO2 + 2 5'-Deoxyadenosine + 2 L-Methionine + Protoporphyrinogen IX  (cytosol)
   Genes: WP_056864199.1

39. 5'-deoxyadenosine nuclosidase
   5'-Deoxyadenosine + H2O -> 5'-deoxyribose + Adenine  (cytosol)

40. Adenosyl cobinamide kinase, EC 2.7.1.156
   Adenosyl cobinamide + ATP -> Adenosyl cobinamide phosphate + ADP + H+  (cytosol)
   Genes: WP_228942261.1

41. S-adenosylmethione:2-demthylmenaquinole methyltransferase (menaquinone 8), EC 2.1.1.163
   2-Demethylmenaquinol 8 + S-Adenosyl-L-methionine -> S-Adenosyl-L-homocysteine + H+ + Menaquinol 8  (cytosol)
   Genes: WP_056905296.1 or WP_228943164.1

42. 4-amino-2-methyl-5-phosphomethylpyrimidine synthetase
   5-amino-1-(5-phospho-D-ribosyl)imidazole + H2O + Nicotinamide adenine dinucleotide -> 4-Amino-2-methyl-5-phosphomethylpyrimidine + 2 Formate + 3 H+ + Nicotinamide adenine dinucleotide - reduced  (cytosol)
   Genes: WP_228941351.1

43. Phosphomethylpyrimidine kinase, EC 2.7.4.7
   4-Amino-2-methyl-5-phosphomethylpyrimidine + ATP -> 2-Methyl-4-amino-5-hydroxymethylpyrimidine diphosphate + ADP  (cytosol)
   Genes: WP_228942569.1

44. Aspartate 1-decarboxylase, EC 4.1.1.11, 4.1.1.15
   L-Aspartate + H+ -> Beta-Alanine + CO2  (cytosol)
   Genes: WP_056864874.1

45. Pantothenate synthase, EC 6.3.2.1
   Beta-Alanine + ATP + (R)-Pantoate -> AMP + H+ + (R)-Pantothenate + Diphosphate  (cytosol)
   Genes: WP_056864711.1 or WP_228941609.1

46. Pantothenate kinase, EC 2.7.1.33
   ATP + (R)-Pantothenate -> D-4'-Phosphopantothenate + ADP + H+  (cytosol)
   Genes: WP_082500185.1 or WP_228941147.1 or WP_228941611.1

47. L-aspartate oxidase, EC 1.5.99
   L-Aspartate + Fumarate -> H+ + Iminoaspartate + Succinate  (cytosol)
   Genes: WP_228941610.1

48. Quinolinate synthase, EC 2.5.1.72
   Dihydroxyacetone phosphate + Iminoaspartate -> 2 H2O + Phosphate + Quinolinate  (cytosol)
   Genes: WP_056904563.1

49. Nicotinate-nucleotide diphosphorylase (carboxylating), EC 2.4.2.19
   2 H+ + 5-Phospho-alpha-D-ribose 1-diphosphate + Quinolinate -> CO2 + Nicotinate D-ribonucleotide + Diphosphate  (cytosol)
   Genes: WP_056864873.1

50. L-aspartate oxidase, EC 1.4.3.16
   L-Aspartate + O2 -> Hydrogen peroxide + H+ + Iminoaspartate  (cytosol)
   Genes: WP_228941610.1

51. 3,4-Dihydroxy-2-butanone-4-phosphate synthase, EC 4.1.99.12
   D-Ribulose 5-phosphate -> 3,4-dihydroxy-2-butanone 4-phosphate + Formate  (cytosol)

52. Riboflavin synthase, EC 2.5.1.78, 2.5.1.9
   4-(1-D-Ribitylamino)-5-aminouracil + 3,4-dihydroxy-2-butanone 4-phosphate -> 6,7-Dimethyl-8-(1-D-ribityl)lumazine + 2 H2O + Phosphate  (cytosol)
   Genes: WP_056862807.1 or WP_056904338.1

53. Riboflavin synthase, EC 2.5.1.9
   2 6,7-Dimethyl-8-(1-D-ribityl)lumazine -> 4-(1-D-Ribitylamino)-5-aminouracil + Riboflavin C17H20N4O6  (cytosol)
   Genes: WP_056862807.1

54. Riboflavin kinase, EC 2.7.1.26
   ATP + Riboflavin C17H20N4O6 -> ADP + FMN C17H19N4O9P + H+  (cytosol)
   Genes: WP_228943476.1

55. FMN adenylyltransferase, EC 2.7.7.2
   ATP + FMN C17H19N4O9P + H+ -> Flavin adenine dinucleotide oxidized + Diphosphate  (cytosol)
   Genes: WP_228943476.1

56. FMN reductase, EC 1.5.1.-, 1.5.1.36, 1.5.1.39, 1.5.1.41, 1.5.1.42
   FMN C17H19N4O9P + H+ + Nicotinamide adenine dinucleotide - reduced -> Reduced FMN + Nicotinamide adenine dinucleotide  (cytosol)
   Genes: WP_228941501.1 or WP_228942962.1

57. FMN reductase, EC 1.5.1.-, 1.5.1.38, 1.5.1.39
   FMN C17H19N4O9P + H+ + Nicotinamide adenine dinucleotide phosphate - reduced -> Reduced FMN + Nicotinamide adenine dinucleotide phosphate  (cytosol)
   Genes: WP_228942962.1

58. 1-hydroxy-2-methyl-2-(E)-butenyl 4-diphosphate reductase (dmpp), EC 1.17.1.2
   1-hydroxy-2-methyl-2-(E)-butenyl 4-diphosphate + H+ + Nicotinamide adenine dinucleotide - reduced -> Dimethylallyl diphosphate + H2O + Nicotinamide adenine dinucleotide  (cytosol)
   Genes: WP_056862554.1 or WP_056904715.1

59. Dimethylallyltranstransferase, EC 2.5.1.1
   Dimethylallyl diphosphate + Isopentenyl diphosphate -> Geranyl diphosphate + Diphosphate  (cytosol)
   Genes: WP_228943487.1

60. Geranyltranstransferase, EC 2.5.1.10
   Geranyl diphosphate + Isopentenyl diphosphate -> Farnesyl diphosphate + Diphosphate  (cytosol)
   Genes: WP_228941425.1

61. Octaprenyl pyrophosphate synthase, EC 2.5.1.90
   Farnesyl diphosphate + 5 Isopentenyl diphosphate -> All-trans-Octaprenyl diphosphate + 5 Diphosphate  (cytosol)

62. 1,4-dihydroxy-2-naphthoate octaprenyltransferase
   1,4-Dihydroxy-2-naphthoate + All-trans-Octaprenyl diphosphate -> 2-Demethylmenaquinone 8 + CO2 + H+ + Diphosphate  (cytosol)
   Genes: WP_056905315.1

63. S-adenosylmethione:2-demethylmenaquinone methyltransferase
   2-Demethylmenaquinone 8 + S-Adenosyl-L-methionine -> S-Adenosyl-L-homocysteine + H+ + Menaquinone 8  (cytosol)
   Genes: WP_228942217.1 or WP_228943164.1

64. Isopentenyl-diphosphate D-isomerase, EC 5.3.3.2
   Isopentenyl diphosphate <-> Dimethylallyl diphosphate  (cytosol)
   Genes: WP_228942232.1

65. R01195
   Reduced ferredoxin + H+ + Nicotinamide adenine dinucleotide phosphate -> Oxidized ferredoxin + Nicotinamide adenine dinucleotide phosphate - reduced  (cytosol)
   Genes: WP_228941665.1 or WP_228942067.1

66. GDP diphosphokinase, EC 2.7.6.5
   ATP + GDP -> AMP + H+ + Guanosine 3',5'-bis(diphosphate)  (cytosol)
   Genes: WP_228941715.1

67. Guanosine-3',5'-bis(diphosphate) 3'-diphosphatase, EC 3.1.7.2
   H2O + Guanosine 3',5'-bis(diphosphate) -> GDP + Diphosphate  (cytosol)
   Genes: WP_228941715.1 or WP_228942216.1

68. Glutathione hydralase (periplasmic), EC 3.4.19.13
   Reduced glutathione + H2O -> Cys Gly + L-Glutamate  (periplasm)
   Genes: WP_228941149.1

69. GTP cyclohydrolase I, EC 3.5.4.16
   GTP + H2O -> 2-Amino-4-hydroxy-6-(erythro-1,2,3-trihydroxypropyl)dihydropteridine triphosphate + Formate + H+  (cytosol)
   Genes: WP_156697979.1

70. Dihydroneopterin triphosphate pyrophosphatase, EC 3.6.1.67
   2-Amino-4-hydroxy-6-(erythro-1,2,3-trihydroxypropyl)dihydropteridine triphosphate + H2O -> Dihydroneopterin monophosphate + H+ + Diphosphate  (cytosol)
   Genes: WP_056863582.1 or WP_200918980.1 or WP_228941446.1 or WP_228942334.1

71. Dihydroneopterin monophosphate dephosphorylase, EC 3.6.1.-
   Dihydroneopterin monophosphate + H2O -> Dihydroneopterin + Phosphate  (cytosol)
   Genes: WP_056863582.1 or WP_200918980.1 or WP_228941446.1 or WP_228942152.1

72. Dihydroneopterin aldolase reversible, EC 4.1.2.25
   Dihydroneopterin <-> 6-hydroxymethyl dihydropterin + Glycolaldehyde  (cytosol)
   Genes: WP_056864883.1

73. 6-hydroxymethyl-dihydropterin pyrophosphokinase, EC 2.7.6.3
   6-hydroxymethyl dihydropterin + ATP -> 6-hydroxymethyl-dihydropterin pyrophosphate + AMP + H+  (cytosol)
   Genes: WP_228941600.1

74. GTP cyclohydrolase II (25drapp), EC 3.5.4.25
   GTP + 3 H2O -> 2,5-Diamino-6-(ribosylamino)-4-(3H)-pyrimidinone 5'-phosphate + Formate + 2 H+ + Diphosphate  (cytosol)
   Genes: WP_228943066.1

75. Diaminohydroxyphosphoribosylaminopryrimidine deaminase (25drapp), EC 3.5.4.26
   2,5-Diamino-6-(ribosylamino)-4-(3H)-pyrimidinone 5'-phosphate + H2O + H+ -> 5-Amino-6-(5'-phosphoribosylamino)uracil + Ammonium  (cytosol)
   Genes: WP_193666257.1 or WP_228943069.1

76. 5-amino-6-(5-phosphoribosylamino)uracil reductase, EC 1.1.1.193
   5-Amino-6-(5'-phosphoribosylamino)uracil + H+ + Nicotinamide adenine dinucleotide phosphate - reduced -> 5-Amino-6-(5'-phosphoribitylamino)uracil + Nicotinamide adenine dinucleotide phosphate  (cytosol)
   Genes: WP_193666257.1 or WP_228943069.1

77. Pyrimidine phosphatase, EC 3.1.3.-, 3.1.3.104
   5-Amino-6-(5'-phosphoribitylamino)uracil + H2O -> 4-(1-D-Ribitylamino)-5-aminouracil + Phosphate  (cytosol)
   Genes: WP_228941681.1

78. GTP diphosphokinase, EC 2.7.6.5
   ATP + GTP -> AMP + Guanosine 3'-diphosphate 5'-triphosphate + H+  (cytosol)
   Genes: WP_056862989.1

79. Guanosine 3'-diphosphate 5'-triphosphate 3'-diphosphatase, EC 3.1.7.2
   Guanosine 3'-diphosphate 5'-triphosphate + H2O -> GTP + Diphosphate  (cytosol)
   Genes: WP_228942216.1

80. Hydroxyethylthiazole kinase, EC 2.7.1.50
   4-Methyl-5-(2-hydroxyethyl)-thiazole + ATP -> 4-Methyl-5-(2-phosphoethyl)-thiazole + ADP + H+  (cytosol)

81. Hydroxymethylpyrimidine kinase (ATP), EC 2.7.1.49
   4-Amino-5-hydroxymethyl-2-methylpyrimidine + ATP -> 4-Amino-2-methyl-5-phosphomethylpyrimidine + ADP + H+  (cytosol)
   Genes: WP_228942569.1 or WP_228942844.1

82. Isochorismate synthase, EC 5.4.4.2
   Chorismate <-> Isochorismate  (cytosol)
   Genes: WP_228942722.1

83. 2-succinyl-5-enolpyruvyl-6-hydroxy-3-cyclohexene-1-carboxylate synthase, EC 2.2.1.9
   2-Oxoglutarate + H+ + Isochorismate -> 2-succinyl-5-enolpyruvyl-6-hydroxy-3-cyclohexene-1-carboxylate + CO2  (cytosol)
   Genes: WP_228942717.1

84. 2-succinyl-6-hydroxy-2,4-cyclohexadiene 1-carboxylate synthase, EC 4.2.99.20
   2-succinyl-5-enolpyruvyl-6-hydroxy-3-cyclohexene-1-carboxylate -> 2-Succinyl-6-hydroxy-2,4-cyclohexadiene-1-carboxylate + Pyruvate  (cytosol)
   Genes: WP_056903931.1 or WP_228942717.1

85. O-succinylbenzoate-CoA synthase, EC 4.2.1.113
   2-Succinyl-6-hydroxy-2,4-cyclohexadiene-1-carboxylate -> H2O + O-Succinylbenzoate  (cytosol)

86. O-succinylbenzoate-CoA ligase, EC 6.2.1.26
   ATP + Coenzyme A + O-Succinylbenzoate -> AMP + Diphosphate + O-Succinylbenzoyl-CoA  (cytosol)
   Genes: WP_228942716.1 and WP_228942727.1

87. Naphthoate synthase, EC 4.1.3.36
   O-Succinylbenzoyl-CoA -> Coenzyme A + 1,4-Dihydroxy-2-naphthoate  (cytosol)
   Genes: WP_056863109.1 or WP_228942607.1

88. 1-hydroxy-2-methyl-2-(E)-butenyl 4-diphosphate reductase (ipdp), EC 1.17.1.2
   1-hydroxy-2-methyl-2-(E)-butenyl 4-diphosphate + H+ + Nicotinamide adenine dinucleotide - reduced -> H2O + Isopentenyl diphosphate + Nicotinamide adenine dinucleotide  (cytosol)
   Genes: WP_056862554.1

89. L threonine kinase, EC 2.7.1.177
   ATP + L-Threonine -> ADP + H+ + L-Threonine O-3-phosphate  (cytosol)
   Genes: WP_228941972.1

90. 3-methyl-2-oxobutanoate hydroxymethyltransferase, EC 2.1.2.11
   3-Methyl-2-oxobutanoate + H2O + 5,10-Methylenetetrahydrofolate -> 2-Dehydropantoate + 5,6,7,8-Tetrahydrofolate  (cytosol)
   Genes: WP_228942138.1

91. 2-dehydropantoate 2-reductase, EC 1.1.1.169
   2-Dehydropantoate + H+ + Nicotinamide adenine dinucleotide phosphate - reduced -> Nicotinamide adenine dinucleotide phosphate + (R)-Pantoate  (cytosol)
   Genes: WP_056862100.1 or WP_156697747.1 or WP_228941608.1

92. NAD diphosphatase, EC 3.6.1.22, 3.6.1.9
   H2O + Nicotinamide adenine dinucleotide -> AMP + 2 H+ + NMN  (cytosol)
   Genes: WP_056903766.1 or WP_228942353.1

93. Nicotinamide-nucleotide adenylyltransferase, EC 2.7.7.1, 2.7.7.18
   ATP + H+ + NMN -> Nicotinamide adenine dinucleotide + Diphosphate  (cytosol)
   Genes: WP_200918980.1 or WP_228942622.1

94. Nicotinamide-nucleotide amidase, EC 3.5.1.42
   H2O + NMN -> Ammonium + Nicotinate D-ribonucleotide  (cytosol)
   Genes: WP_228942040.1

95. NAD kinase, EC 2.7.1.23
   ATP + Nicotinamide adenine dinucleotide -> ADP + H+ + Nicotinamide adenine dinucleotide phosphate  (cytosol)
   Genes: WP_056864525.1

96. NAD synthase (nh3), EC 6.3.1.5, 6.3.5.1
   ATP + Deamino-NAD+ + Ammonium -> AMP + H+ + Nicotinamide adenine dinucleotide + Diphosphate  (cytosol)
   Genes: WP_056904750.1

97. Nicotinamidase, EC 3.5.1.19
   H2O + Nicotinamide -> Nicotinate + Ammonium  (cytosol)
   Genes: WP_228941079.1

98. PDBL_3
   Dihydroxyacetone phosphate + L-Glutamine + D-Ribulose 5-phosphate -> L-Glutamate + 3 H2O + H+ + Phosphate + Pyridoxal 5'-phosphate  (cytosol)
   Genes: WP_056862745.1 and WP_228942076.1

99. PDBL_4
   Dihydroxyacetone phosphate + L-Glutamine + Alpha-D-Ribose 5-phosphate -> L-Glutamate + 3 H2O + H+ + Phosphate + Pyridoxal 5'-phosphate  (cytosol)
   Genes: WP_056862745.1 and WP_228942076.1

100. PNCDC, EC 4.1.1.30
   H+ + N-Pantothenoylcysteine -> CO2 + Pantetheine  (cytosol)
   Genes: WP_082500185.1

101. Phosphopantothenoylcysteine decarboxylase, EC 4.1.1.36
   N-((R)-4-Phosphopantothenoyl)-L-cysteine + H+ -> CO2 + Pantetheine 4'-phosphate  (cytosol)
   Genes: WP_228943318.1

102. Pantetheine-phosphate adenylyltransferase, EC 2.7.7.3
   ATP + H+ + Pantetheine 4'-phosphate -> Dephospho-CoA + Diphosphate  (cytosol)
   Genes: WP_228943213.1

103. Dephospho-CoA kinase, EC 2.7.1.24
   ATP + Dephospho-CoA -> ADP + Coenzyme A + H+  (cytosol)
   Genes: WP_056862556.1

104. Pyridoxamine kinase, EC 2.7.1.35
   ATP + Pyridoxamine -> ADP + H+ + Pyridoxamine 5'-phosphate  (cytosol)
   Genes: WP_228942844.1

105. Pyridoxine kinase, EC 2.7.1.35
   ATP + Pyridoxine -> ADP + H+ + Pyridoxine 5'-phosphate  (cytosol)
   Genes: WP_228942844.1

106. Pyridoxine 5'-phosphate oxidase, EC 1.4.3.5
   O2 + Pyridoxine 5'-phosphate -> Hydrogen peroxide + Pyridoxal 5'-phosphate  (cytosol)
   Genes: WP_228942323.1

Genes: WP_193662609.1, WP_228942641.1, WP_228943231.1, WP_056865277.1, WP_228942261.1, WP_228942059.1, WP_056905296.1, WP_228943164.1, WP_228942217.1, WP_228941351.1, WP_193666257.1, WP_228943069.1, WP_056864874.1, WP_228941610.1, WP_056904896.1, WP_056864199.1, WP_228942029.1, WP_056863748.1, WP_056905315.1, WP_056864883.1, WP_193662121.1, WP_228942672.1, WP_228943487.1, WP_056862554.1, WP_056904715.1, WP_056863582.1, WP_200918980.1, WP_228941446.1, WP_228942152.1, WP_228942334.1, WP_056862556.1, WP_056862100.1, WP_156697747.1, WP_228941608.1, WP_228941788.1, WP_228942100.1, WP_228942371.1, WP_228943476.1, WP_228941501.1, WP_228942962.1, WP_228941665.1, WP_228942067.1, WP_228942713.1, WP_228941715.1, WP_228942216.1, WP_056904478.1, WP_056864850.1, WP_228943210.1, WP_228941425.1, WP_228942489.1, WP_228941149.1, WP_156697979.1, WP_228943066.1, WP_056862989.1, WP_228943292.1, WP_228942711.1, WP_228942569.1, WP_228942844.1, WP_228941600.1, WP_228942722.1, WP_228942232.1, WP_228941972.1, WP_228942854.1, WP_228942833.1, WP_228942138.1, WP_056903766.1, WP_228942353.1, WP_056864525.1, WP_056904750.1, WP_228942622.1, WP_228942040.1, WP_228941079.1, WP_056864873.1, WP_056863109.1, WP_228942607.1, WP_056864711.1, WP_228941609.1, WP_056862745.1, WP_228942076.1, WP_228942323.1, WP_228941681.1, WP_082500185.1, WP_228941147.1, WP_228941611.1, WP_056865236.1, WP_228943318.1, WP_228942909.1, WP_228942963.1, WP_228943213.1, WP_056863465.1, WP_193663781.1, WP_056865191.1, WP_056865892.1, WP_056904563.1, WP_056862807.1, WP_056904338.1, WP_228942717.1, WP_056903931.1, WP_228941499.1, WP_056862724.1, WP_228942716.1, WP_228942727.1, WP_056863687.1, WP_228941353.1, WP_056904620.1, WP_228941382.1, WP_228942570.1, WP_228942939.1, WP_228942726.1, WP_228942957.1